# Glycolysis / Gluconeogenesis - Escherichia coli K-12 W3110
KEGG pathway ecj00010
Organism: Escherichia coli K-12 W3110 (Prokaryotes > Bacteria > Enterobacteria > Escherichia)
Projected from a reference pathway through KEGG orthologs, so not all of it need apply to this organism.
Class: Metabolism > Carbohydrate metabolism

Glycolysis is the process of converting glucose into pyruvate and generating small amounts of ATP (energy) and NADH (reducing power). It is a central pathway that produces important precursor metabolites: six-carbon compounds of glucose-6P and fructose-6P and three-carbon compounds of glycerone-P, glyceraldehyde-3P, glycerate-3P, phosphoenolpyruvate, and pyruvate. Acetyl-CoA, another important precursor metabolite, is produced by oxidative decarboxylation of pyruvate. When the enzyme genes of this pathway are examined in completely sequenced genomes, the reaction steps of three-carbon compounds from glycerone-P to pyruvate form a conserved core module, which is found in almost all organisms and which sometimes contains operon structures in bacterial genomes. Gluconeogenesis is a synthesis pathway of glucose from noncarbohydrate precursors. It is essentially a reversal of glycolysis with minor variations of alternative paths.

[Glycolysis (Embden-Meyerhof pathway), glucose => pyruvate (module M00001, complete in this genome)]
1. alpha-D-Glucose => alpha-D-Glucose 6-phosphate. ATP + alpha-D-Glucose <=> ADP + alpha-D-Glucose 6-phosphate (R01786, EC 2.7.1.2). Catalysed by glucokinase: glk (JW2385).
2. alpha-D-Glucose 6-phosphate <=> D-Fructose 6-phosphate (R13199, EC 5.3.1.9). Catalysed by glucose-6-phosphate isomerase: pgi (JW3985).
3. D-Fructose 6-phosphate => D-Fructose 1,6-bisphosphate. ATP + D-Fructose 6-phosphate <=> ADP + D-Fructose 1,6-bisphosphate (R00756, EC 2.7.1.11). Catalysed by 6-phosphofructokinase 1: pfkA (JW3887); 6-phosphofructokinase 2: pfkB (JW5280).
4. D-Fructose 1,6-bisphosphate <=> Glycerone phosphate + D-Glyceraldehyde 3-phosphate (R01068, EC 4.1.2.13). Catalysed by fructose-bisphosphate aldolase, class II: fbaA (JW2892); fructose-bisphosphate aldolase, class I: fbaB (JW5344).
5. Glycerone phosphate <=> D-Glyceraldehyde 3-phosphate. D-Glyceraldehyde 3-phosphate <=> Glycerone phosphate (R01015, EC 5.3.1.1). Catalysed by triosephosphate isomerase (TIM): tpiA (JW3890).
6. D-Glyceraldehyde 3-phosphate <=> 3-Phospho-D-glyceroyl phosphate. D-Glyceraldehyde 3-phosphate + Orthophosphate + NAD+ <=> 3-Phospho-D-glyceroyl phosphate + NADH + H+ (R01061, EC 1.2.1.12). Catalysed by glyceraldehyde 3-phosphate dehydrogenase (phosphorylating): gapA (JW1768).
7. 3-Phospho-D-glyceroyl phosphate <=> 3-Phospho-D-glycerate. ATP + 3-Phospho-D-glycerate <=> ADP + 3-Phospho-D-glyceroyl phosphate (R01512, EC 2.7.2.3). Catalysed by phosphoglycerate kinase: pgk (JW2893).
8. 3-Phospho-D-glycerate <=> 2-Phospho-D-glycerate. 2-Phospho-D-glycerate <=> 3-Phospho-D-glycerate (R01518, EC 5.4.2.11, 5.4.2.12). Catalysed by 2,3-bisphosphoglycerate-dependent phosphoglycerate mutase: gpmA (JW0738); 2,3-bisphosphoglycerate-independent phosphoglycerate mutase: gpmI (JW3587); 2,3-bisphosphoglycerate-dependent phosphoglycerate mutase: ytjC (JW4358).
9. 2-Phospho-D-glycerate <=> Phosphoenolpyruvate. 2-Phospho-D-glycerate <=> Phosphoenolpyruvate + H2O (R00658, EC 4.2.1.11). Catalysed by enolase 1/2/3: eno (JW2750).
10. Phosphoenolpyruvate => Pyruvate. ATP + Pyruvate <=> ADP + Phosphoenolpyruvate (R00200, EC 2.7.1.40). Catalysed by pyruvate kinase: pykF (JW1666), pykA (JW1843).

[Gluconeogenesis, oxaloacetate => fructose-6P (module M00003, complete in this genome)]
1. Oxaloacetate => Phosphoenolpyruvate. ATP + Oxaloacetate <=> ADP + Phosphoenolpyruvate + CO2 (R00341, EC 4.1.1.49). Catalysed by phosphoenolpyruvate carboxykinase (ATP): pck (JW3366).
2. Phosphoenolpyruvate <=> 2-Phospho-D-glycerate. Reaction R00658 (eno), as in step 9 of module M00001.
3. 2-Phospho-D-glycerate <=> 3-Phospho-D-glycerate. Reaction R01518 (gpmA, gpmI, ytjC), as in step 8 of module M00001.
4. 3-Phospho-D-glycerate <=> 3-Phospho-D-glyceroyl phosphate. Reaction R01512 (pgk), as in step 7 of module M00001.
5. 3-Phospho-D-glyceroyl phosphate <=> D-Glyceraldehyde 3-phosphate. Reaction R01061 (gapA), as in step 6 of module M00001.
6. D-Glyceraldehyde 3-phosphate <=> Glycerone phosphate. Reaction R01015 (tpiA), as in step 5 of module M00001.
7. Glycerone phosphate + D-Glyceraldehyde 3-phosphate <=> D-Fructose 1,6-bisphosphate. Reaction R01068 (fbaA, fbaB), as in step 4 of module M00001.
8. D-Fructose 1,6-bisphosphate => D-Fructose 6-phosphate. D-Fructose 1,6-bisphosphate + H2O <=> D-Fructose 6-phosphate + Orthophosphate (R00762, EC 3.1.3.11). Catalysed by fructose-1,6-bisphosphatase II: yggF (JW2897), glpX (JW3896); fructose-1,6-bisphosphatase I: fbp (JW4191).

[Pyruvate oxidation, pyruvate => acetyl-CoA (module M00307, complete in this genome)]
1. Pyruvate + Thiamin diphosphate => 2-(alpha-Hydroxyethyl)thiamine diphosphate. Pyruvate + Thiamin diphosphate <=> 2-(alpha-Hydroxyethyl)thiamine diphosphate + CO2 (R00014, EC 1.2.4.1). Catalysed by pyruvate dehydrogenase E1 component: aceE (JW0110).
2. 2-(alpha-Hydroxyethyl)thiamine diphosphate + Enzyme N6-(lipoyl)lysine <=> [Dihydrolipoyllysine-residue acetyltransferase] S-acetyldihydrolipoyllysine + Thiamin diphosphate (R03270, EC 1.2.4.1). Catalysed by pyruvate dehydrogenase E1 component: aceE.
3. [Dihydrolipoyllysine-residue acetyltransferase] S-acetyldihydrolipoyllysine <=> Acetyl-CoA + Enzyme N6-(dihydrolipoyl)lysine. Acetyl-CoA + Enzyme N6-(dihydrolipoyl)lysine <=> CoA + [Dihydrolipoyllysine-residue acetyltransferase] S-acetyldihydrolipoyllysine (R02569, EC 2.3.1.12). Catalysed by pyruvate dehydrogenase E2 component (dihydrolipoyllysine-residue acetyltransferase): aceF (JW0111).
- Alternative to steps 1-3: Pyruvate => Acetyl-CoA. Pyruvate + CoA + NAD+ <=> Acetyl-CoA + CO2 + NADH + H+ (R00209, EC 1.2.1.104). Catalysed by pyruvate dehydrogenase E1 component: aceE; dihydrolipoyl dehydrogenase: lpd (JW0112); pyruvate dehydrogenase E2 component (dihydrolipoyllysine-residue acetyltransferase): aceF. Alternatively: 2 Reduced ferredoxin + Acetyl-CoA + CO2 + 2 H+ <=> 2 Oxidized ferredoxin + Pyruvate + CoA (R01196, EC 1.2.7.1). Catalysed by pyruvate-ferredoxin/flavodoxin oxidoreductase: ydbK (JW1372). Alternatively: Pyruvate + CoA + Oxidized flavodoxin <=> Acetyl-CoA + CO2 + Reduced flavodoxin (R10866, EC 1.2.8.1). Catalysed by pyruvate-ferredoxin/flavodoxin oxidoreductase: ydbK.
4. Enzyme N6-(dihydrolipoyl)lysine <=> Enzyme N6-(lipoyl)lysine. Enzyme N6-(dihydrolipoyl)lysine + NAD+ <=> Enzyme N6-(lipoyl)lysine + NADH + H+ (R07618, EC 1.8.1.4). Catalysed by dihydrolipoyl dehydrogenase: lpd.

[Further reactions]
- alpha-D-Glucose <=> beta-D-Glucose (R01602, EC 5.1.3.3). Catalysed by aldose 1-epimerase: galM (JW0739), yihR (JW3850).
- beta-D-Glucose => beta-D-Glucose 6-phosphate. ATP + beta-D-Glucose <=> ADP + beta-D-Glucose 6-phosphate (R01600, EC 2.7.1.2). Catalysed by glucokinase: glk.
- alpha-D-Glucose 6-phosphate <=> beta-D-Glucose 6-phosphate (R02739, EC 5.1.3.15, 5.3.1.9). Catalysed by glucose-6-phosphate 1-epimerase: yeaD (JW1769); glucose-6-phosphate isomerase: pgi.
- alpha-D-Glucose 6-phosphate <=> beta-D-Fructose 6-phosphate (R02740, EC 5.3.1.9). Catalysed by glucose-6-phosphate isomerase: pgi.
- Pyruvate <=> Phosphoenolpyruvate. ATP + Pyruvate + H2O <=> AMP + Phosphoenolpyruvate + Orthophosphate (R00199, EC 2.7.9.2). Catalysed by pyruvate, water dikinase: pps (JW1692).
- Acetate => Acetyl-CoA. ATP + Acetate + CoA <=> AMP + Diphosphate + Acetyl-CoA (R00235, EC 6.2.1.1). Catalysed by acetyl-CoA synthetase: acs (JW4030).
- Acetaldehyde <=> Acetate. Acetaldehyde + NADP+ + H2O <=> Acetate + NADPH + H+ (R00711, EC 1.2.1.-). Catalysed by aldehyde dehydrogenase: aldB (JW3561).
- Ethanol <=> Acetaldehyde. Ethanol + NADP+ <=> Acetaldehyde + NADPH + H+ (R00746, EC 1.1.1.2). Catalysed by alcohol/geraniol dehydrogenase (NADP+): yjgB (JW5761); alcohol dehydrogenase (NADP+): yahK (JW0317).
- Ethanol <=> Acetaldehyde. Ethanol + NAD+ <=> Acetaldehyde + NADH + H+ (R00754, EC 1.1.1.1). Catalysed by S-(hydroxymethyl)glutathione dehydrogenase / alcohol dehydrogenase: frmA (JW0347); alcohol dehydrogenase: eutG (JW2437); acetaldehyde dehydrogenase / alcohol dehydrogenase: adhE (JW1228); alcohol dehydrogenase, propanol-preferring: adhP (JW1474); alcohol dehydrogenase: yiaY (JW5648).
- D-Glucose 1-phosphate => alpha-D-Glucose. D-Glucose 1-phosphate + H2O <=> alpha-D-Glucose + Orthophosphate (R00947, EC 3.1.3.10). Catalysed by glucose-1-phosphatase: agp (JW0987); glucose-1-phosphatase: yihX (JW5566).
- D-Glucose 1-phosphate <=> alpha-D-Glucose 6-phosphate (R00959, EC 5.4.2.2). Catalysed by phosphoglucomutase: pgm (JW0675).
- D-Glucose => alpha-D-Glucose 6-phosphate. Protein N(pi)-phospho-L-histidine + D-Glucose <=> Protein histidine + alpha-D-Glucose 6-phosphate (R02738, EC 2.7.1.199). Catalysed by sugar PTS system EIIA component: crr (JW2410); glucose PTS system EIICB or EIICBA component: ptsG (JW1087); maltose/glucose PTS system EIICB component: malX (JW1613).
- Salicin => Salicin 6-phosphate. Protein N(pi)-phospho-L-histidine + Salicin <=> Protein histidine + Salicin 6-phosphate (R04394, EC 2.7.1.-). Catalysed by beta-glucoside (arbutin/salicin/cellobiose) PTS system EIICB component: ascF (JW5435); sugar PTS system EIIA component: crr.
- Salicin 6-phosphate => beta-D-Glucose 6-phosphate. Salicin 6-phosphate + H2O <=> Salicyl alcohol + beta-D-Glucose 6-phosphate (R05134, EC 3.2.1.86). Catalysed by 6-phospho-beta-glucosidase: chbF (JW1723); 6-phospho-beta-glucosidase: ascB (JW2686), bglA (JW2869), bglB (JW3699).
- Arbutin => Arbutin 6-phosphate. Protein N(pi)-phospho-L-histidine + Arbutin <=> Protein histidine + Arbutin 6-phosphate (R05132, EC 2.7.1.-). Catalysed by beta-glucoside (arbutin/salicin/cellobiose) PTS system EIICB component: ascF; sugar PTS system EIIA component: crr.
- Arbutin 6-phosphate => beta-D-Glucose 6-phosphate. Arbutin 6-phosphate + H2O <=> Hydroquinone + beta-D-Glucose 6-phosphate (R05133, EC 3.2.1.86). Catalysed by 6-phospho-beta-glucosidase: chbF; 6-phospho-beta-glucosidase: ascB, bglA, bglB.

[Compounds on the reference map, across all species]
Pyruvate; Acetyl-CoA; D-Glucose; Acetate; Oxaloacetate; Thiamin diphosphate; Phosphoenolpyruvate; Acetaldehyde; D-Fructose 6-phosphate; D-Glucose 1-phosphate; Glycerone phosphate; D-Glyceraldehyde 3-phosphate; (S)-Lactate; 3-Phospho-D-glycerate; beta-D-Glucose; 3-Phospho-D-glyceroyl phosphate; alpha-D-Glucose; D-Fructose 1,6-bisphosphate; Ethanol; 2-Phospho-D-glycerate; alpha-D-Glucose 6-phosphate; 2,3-Bisphospho-D-glycerate; beta-D-Glucose 6-phosphate; Salicin; 2-(alpha-Hydroxyethyl)thiamine diphosphate; Arbutin; Arbutin 6-phosphate; Salicin 6-phosphate; Enzyme N6-(lipoyl)lysine; Enzyme N6-(dihydrolipoyl)lysine; [Dihydrolipoyllysine-residue acetyltransferase] S-acetyldihydrolipoyllysine

[Modules complete in this genome]
- Glycolysis, core module involving three-carbon compounds (M00002)
- Gluconeogenesis, oxaloacetate => fructose-6P (M00003)
- Glycolysis (Embden-Meyerhof pathway), glucose => pyruvate (M00001)
- Pyruvate oxidation, pyruvate => acetyl-CoA (M00307)

[Related pathways]
- Citrate cycle (TCA cycle); Pentose phosphate pathway; Starch and sucrose metabolism; Pyruvate metabolism; Propanoate metabolism; Carbon fixation by Calvin cycle
